Cardiolipin Biosynthesis CL(11:0/11:0/i-20:0/a-21:0) (SMP0257350)

Organism: Mus musculus
Category: Metabolite Pathway / Metabolic

Reactions among these elements
1. Dihydroxyacetone phosphate + NADH => Glycerol 3-phosphate + NAD; enzyme: Glycerol-3-phosphate dehydrogenase [NAD(+)], cytoplasmic (Gpd1)

Proteins
Glycerol-3-phosphate dehydrogenase [NAD(+)], cytoplasmic (Gpd1, P13707); Glycerol-3-phosphate dehydrogenase [NAD(+)], cytoplasmic (Gpd1, Q5DTS5); 1-Acyl-sn-glycerol-3-phosphate acyltransferase epsilon (Agpat5, Q9D1E8); 1-acyl-sn-glycerol-3-phosphate acyltransferase epsilon (Agpat5, Q8CGN6); Phosphatidate cytidylyltransferase 2 (Cds2, Q99L43); Phosphatidate cytidylyltransferase 2 (Cds2, Q6NSU1); CDP-diacylglycerol--glycerol-3-phosphate 3-phosphatidyltransferase, mitochondrial (Pgs1, Q8BHF7); CDP-diacylglycerol--glycerol-3-phosphate 3-phosphatidyltransferase, mitochondrial (Pgs1, Q8R4R7); Phosphatidylglycerophosphatase and protein-tyrosine phosphatase 1 (Ptpmt1, Q66GT5); Phosphatidylglycerophosphatase and protein-tyrosine phosphatase 1 (Ptpmt1, Q9D622); Glycerol-3-phosphate acyltransferase; Cardiolipin synthase

Genes in the diagram
Gpam, Crls1

Metabolites
CDP-DG(i-20:0/a-21:0); Coenzyme A; Cytidine monophosphate; Cytidine triphosphate; Dihydroxyacetone phosphate; Glycerol 3-phosphate; Hydrogen Ion; NAD; NADH; PG(16:0/16:0); Phosphate; Pyrophosphate; Undecanoyl-CoA; Water

Description
Cardiolipin (CL) is an important component of the inner mitochondrial membrane where it constitutes about 20% of the total lipid composition. It is essential for the optimal function of numerous enzymes that are involved in mitochondrial energy metabolism (Wikipedia). Cardiolipin biosynthesis occurs mainly in the mitochondria, but there also exists an alternative synthesis route for CDP-diacylglycerol that takes place in the endoplasmic reticulum. This second route may supplement this pathway. All membrane-localized enzymes are coloured dark green in the image. First, dihydroxyacetone phosphate (or glycerone phosphate) from glycolysis is used by the cytosolic enzyme glycerol-3-phosphate dehydrogenase [NAD(+)] to synthesize sn-glycerol 3-phosphate. Second, the mitochondrial outer membrane enzyme glycerol-3-phosphate acyltransferase esterifies an acyl-group to the sn-1 position of sn-glycerol 3-phosphate to form 1-acyl-sn-glycerol 3-phosphate (lysophosphatidic acid or LPA). Third, the enzyme 1-acyl-sn-glycerol-3-phosphate acyltransferase converts LPA into phosphatidic acid (PA or 1,2-diacyl-sn-glycerol 3-phosphate) by esterifying an acyl-group to the sn-2 position of the glycerol backbone. PA is then transferred to the inner mitochondrial membrane to continue cardiolipin synthesis. Fourth, magnesium-dependent phosphatidate cytidylyltransferase catalyzes the conversion of PA into CDP-diacylglycerol. Fifth, CDP-diacylglycerol--glycerol-3-phosphate 3-phosphatidyltransferase synthesizes phosphatidylglycerophosphate (PGP). Sixth, phosphatidylglycerophosphatase and protein-tyrosine phosphatase dephosphorylates PGP to form phosphatidylglycerol (PG). Last, cardiolipin synthase catalyzes the synthesis of cardiolipin by transferring a phosphatidyl group from a second CDP-diacylglycerol to PG. It requires a divalent metal cation cofactor.

References
PMID 3027100, PMID 3755721, PMID 3015943, PMID 1721057, PMID 16682971, PMID 16141072